Pathway: Sulfur cycle - Candidatus Nitrosomarinus catalinensis
KEGG pathway nct01320
Organism: Candidatus Nitrosomarinus catalinensis (Prokaryotes > Archaea > Nitrososphaerota > Nitrosomarinus)
Derived from the reference map by orthology, which does not show that the pathway is active here.
Class: Pathway map

Assimilatory sulfate reduction, sulfate => H2S (module M00176, complete in this genome)
1) Sulfate => Adenylyl sulfate. ATP + Sulfate <=> Diphosphate + Adenylyl sulfate (R00529, EC 2.7.7.4). Catalysed by sulfate adenylyltransferase: NMSP_0052.
2) Adenylyl sulfate => 3'-Phosphoadenylyl sulfate. ATP + Adenylyl sulfate <=> ADP + 3'-Phosphoadenylyl sulfate (R00509, EC 2.7.1.25). Catalysed by adenylylsulfate kinase: cysC (NMSP_0028).
3) 3'-Phosphoadenylyl sulfate => Sulfite. Thioredoxin + 3'-Phosphoadenylyl sulfate <=> Thioredoxin disulfide + Sulfite + Adenosine 3',5'-bisphosphate (R02021, EC 1.8.4.8). Catalysed by phosphoadenosine phosphosulfate reductase: NMSP_0051.
4) Sulfite => Hydrogen sulfide. Hydrogen sulfide + 6 Oxidized ferredoxin + 3 H2O <=> Sulfite + 6 Reduced ferredoxin + 6 H+ (R00859, EC 1.8.7.1). Catalysed by sulfite reductase (ferredoxin): NMSP_1024.

Further reactions
Hydrogen sulfide => L-Cysteine. O-Acetyl-L-serine + Hydrogen sulfide <=> L-Cysteine + Acetate (R00897, EC 2.5.1.47). Catalysed by cysteine synthase: NMSP_0242.

Modules complete in this genome
Assimilatory sulfate reduction, sulfate => H2S (M00176)
